ecModel (SysBioChalmers/EnzymeConstrained_humanModels): Beta oxidation of unsaturated fatty acids (n-7) (mitochondrial)
Organism: Homo sapiens
88 reactions and 18 genes.

- (13Z)-eicosenoyl-CoA + FAD -> pmet_HMR_3240 in the mitochondria. (arm), encoded by ACADVL or ACADM or ACAD9.
- 6.825e-06 prot_P49748 [extracellular] + pmet_HMR_3240 [mitochondria] -> FADH2 [mitochondria] + trans,cis-2,13-eicosadienoyl-CoA [mitochondria]. (No1), encoded by ACADVL.
- H2O + trans,cis-2,13-eicosadienoyl-CoA -> pmet_HMR_3241 in the mitochondria. (arm), encoded by HADHA or ECHS1.
- 2.3837e-06 prot_P40939 [extracellular] + pmet_HMR_3241 [mitochondria] -> 3(S)-hydroxy-13-cis-eicosenoyl-CoA [mitochondria]. (No1), encoded by HADHA.
- 3(S)-hydroxy-13-cis-eicosenoyl-CoA + NAD+ -> pmet_HMR_3242 in the mitochondria. (arm), encoded by HSD17B10 or HADHA or HADH.
- 1.5288e-07 prot_Q99714 [extracellular] + pmet_HMR_3242 [mitochondria] -> 3-oxo-13-cis-eicosenoyl-CoA [mitochondria] + H+ [mitochondria] + NADH [mitochondria]. (No1), encoded by HSD17B10.
- 3-oxo-13-cis-eicosenoyl-CoA + CoA -> pmet_HMR_3243 in the mitochondria. (arm), encoded by HADHA or HADHB or ACAA2.
- 2.3837e-06 prot_P40939 [extracellular] + pmet_HMR_3243 [mitochondria] -> acetyl-CoA [mitochondria] + cis-vaccenoyl-CoA [mitochondria]. (No1), encoded by HADHA.
- cis-vaccenoyl-CoA + FAD -> pmet_HMR_3244 in the mitochondria. (arm), encoded by ACADVL or ACADM or ACAD9.
- 6.825e-06 prot_P49748 [extracellular] + pmet_HMR_3244 [mitochondria] -> FADH2 [mitochondria] + trans,cis-octadeca-2,11-dienoyl-CoA [mitochondria]. (No1), encoded by ACADVL.
- H2O + trans,cis-octadeca-2,11-dienoyl-CoA -> pmet_HMR_3245 in the mitochondria. (arm), encoded by HADHA or ECHS1.
- 2.3837e-06 prot_P40939 [extracellular] + pmet_HMR_3245 [mitochondria] -> (S)-3-hydroxy-11-cis-octadecenoyl-CoA [mitochondria]. (No1), encoded by HADHA.
- (S)-3-hydroxy-11-cis-octadecenoyl-CoA + NAD+ -> pmet_HMR_3246 in the mitochondria. (arm), encoded by HSD17B10 or HADHA or HADH.
- 1.5288e-07 prot_Q99714 [extracellular] + pmet_HMR_3246 [mitochondria] -> 3-oxo-11-cis-octadecenoyl-CoA [mitochondria] + H+ [mitochondria] + NADH [mitochondria]. (No1), encoded by HSD17B10.
- 3-oxo-11-cis-octadecenoyl-CoA + CoA -> pmet_HMR_3247 in the mitochondria. (arm), encoded by HADHA or HADHB or ACAA2.
- 2.3837e-06 prot_P40939 [extracellular] + pmet_HMR_3247 [mitochondria] -> acetyl-CoA [mitochondria] + palmitoleoyl-CoA [mitochondria]. (No1), encoded by HADHA.
- FAD + palmitoleoyl-CoA -> pmet_HMR_3250 in the mitochondria. (arm), encoded by ACADVL or ACADM or ACAD9.
- 6.825e-06 prot_P49748 [extracellular] + pmet_HMR_3250 [mitochondria] -> FADH2 [mitochondria] + trans,cis-hexadeca-2,9-dienoyl-CoA [mitochondria]. (No1), encoded by ACADVL.
- H2O + trans,cis-hexadeca-2,9-dienoyl-CoA -> pmet_HMR_3252 in the mitochondria. (arm), encoded by HADHA or ECHS1.
- 2.3837e-06 prot_P40939 [extracellular] + pmet_HMR_3252 [mitochondria] -> (S)-3-hydroxypalmitoleoyl-CoA [mitochondria]. (No1), encoded by HADHA.
- (S)-3-hydroxypalmitoleoyl-CoA + NAD+ -> pmet_HMR_3254 in the mitochondria. (arm), encoded by HSD17B10 or HADHA or HADH.
- 1.5288e-07 prot_Q99714 [extracellular] + pmet_HMR_3254 [mitochondria] -> 3-oxopalmitoleoyl-CoA [mitochondria] + H+ [mitochondria] + NADH [mitochondria]. (No1), encoded by HSD17B10.
- 3-oxopalmitoleoyl-CoA + CoA -> pmet_HMR_3256 in the mitochondria. (arm), encoded by HADHA or HADHB or ACAA2.
- 2.3837e-06 prot_P40939 [extracellular] + pmet_HMR_3256 [mitochondria] -> (7Z)-tetradecenoyl-CoA [mitochondria] + acetyl-CoA [mitochondria]. (No1), encoded by HADHA.
- (7Z)-tetradecenoyl-CoA + FAD -> pmet_HMR_3258 in the mitochondria. (arm), encoded by ACADVL or ACADM or ACAD9.
- 6.825e-06 prot_P49748 [extracellular] + pmet_HMR_3258 [mitochondria] -> FADH2 [mitochondria] + trans,cis-myristo-2,7-dienoyl-CoA [mitochondria]. (No1), encoded by ACADVL.
- H2O + trans,cis-myristo-2,7-dienoyl-CoA -> pmet_HMR_3260 in the mitochondria. (arm), encoded by HADHA or ECHS1.
- 2.3837e-06 prot_P40939 [extracellular] + pmet_HMR_3260 [mitochondria] -> cis-(3S)-hydroxytetradec-7-enoyl-CoA [mitochondria]. (No1), encoded by HADHA.
- cis-(3S)-hydroxytetradec-7-enoyl-CoA + NAD+ -> pmet_HMR_3262 in the mitochondria. (arm), encoded by HSD17B10 or HADHA or HADH.
- 1.5288e-07 prot_Q99714 [extracellular] + pmet_HMR_3262 [mitochondria] -> 3-oxomyrist-7-enoyl-CoA [mitochondria] + H+ [mitochondria] + NADH [mitochondria]. (No1), encoded by HSD17B10.
- 3-oxomyrist-7-enoyl-CoA + CoA -> pmet_HMR_3264 in the mitochondria. (arm), encoded by HADHA or HADHB or ACAA2.
- 2.3837e-06 prot_P40939 [extracellular] + pmet_HMR_3264 [mitochondria] -> (5Z)-dodecenoyl-CoA [mitochondria] + acetyl-CoA [mitochondria]. (No1), encoded by HADHA.
- (5Z)-dodecenoyl-CoA -> pmet_HMR_3272_REV in the mitochondria. (reversible) (arm), encoded by ECH1 or ECI1 or ECI2.
- 5.6805e-08 prot_Q13011 [extracellular] + pmet_HMR_3272_REV [mitochondria] -> (2E)-dodecenoyl-CoA [mitochondria]. (reversible) (No1), encoded by ECH1.
- (2E)-dodecenoyl-CoA -> pmet_HMR_3272 in the mitochondria. (arm), encoded by ECH1 or ECI1 or ECI2.
- 5.6805e-08 prot_Q13011 [extracellular] + pmet_HMR_3272 [mitochondria] -> (5Z)-dodecenoyl-CoA [mitochondria]. (No1), encoded by ECH1.
- 1.0175e-05 prot_P42126 [extracellular] + pmet_HMR_3272 [mitochondria] -> (5Z)-dodecenoyl-CoA [mitochondria]. (No2), encoded by ECI1.
- 1.0175e-05 prot_O75521 [extracellular] + pmet_HMR_3272 [mitochondria] -> (5Z)-dodecenoyl-CoA [mitochondria]. (No3), encoded by ECI2.
- 1.0175e-05 prot_P42126 [extracellular] + pmet_HMR_3272_REV [mitochondria] -> (2E)-dodecenoyl-CoA [mitochondria]. (reversible) (No2), encoded by ECI1.
- 1.0175e-05 prot_O75521 [extracellular] + pmet_HMR_3272_REV [mitochondria] -> (2E)-dodecenoyl-CoA [mitochondria]. (reversible) (No3), encoded by ECI2.
- 1.8769e-05 prot_P55084 [extracellular] + pmet_HMR_3264 [mitochondria] -> (5Z)-dodecenoyl-CoA [mitochondria] + acetyl-CoA [mitochondria]. (No2), encoded by HADHB.
- 1.8769e-05 prot_P42765 [extracellular] + pmet_HMR_3264 [mitochondria] -> (5Z)-dodecenoyl-CoA [mitochondria] + acetyl-CoA [mitochondria]. (No3), encoded by ACAA2.
- 2.3837e-06 prot_P40939 [extracellular] + pmet_HMR_3262 [mitochondria] -> 3-oxomyrist-7-enoyl-CoA [mitochondria] + H+ [mitochondria] + NADH [mitochondria]. (No2), encoded by HADHA.
- 1.5288e-07 prot_Q16836 [extracellular] + pmet_HMR_3262 [mitochondria] -> 3-oxomyrist-7-enoyl-CoA [mitochondria] + H+ [mitochondria] + NADH [mitochondria]. (No3), encoded by HADH.
- 4.9017e-08 prot_P30084 [extracellular] + pmet_HMR_3260 [mitochondria] -> cis-(3S)-hydroxytetradec-7-enoyl-CoA [mitochondria]. (No2), encoded by ECHS1.
- 1.4468e-05 prot_P11310 [extracellular] + pmet_HMR_3258 [mitochondria] -> FADH2 [mitochondria] + trans,cis-myristo-2,7-dienoyl-CoA [mitochondria]. (No2), encoded by ACADM.
- 2.8637e-08 prot_Q9H845 [extracellular] + pmet_HMR_3258 [mitochondria] -> FADH2 [mitochondria] + trans,cis-myristo-2,7-dienoyl-CoA [mitochondria]. (No3), encoded by ACAD9.
- 1.8769e-05 prot_P55084 [extracellular] + pmet_HMR_3256 [mitochondria] -> (7Z)-tetradecenoyl-CoA [mitochondria] + acetyl-CoA [mitochondria]. (No2), encoded by HADHB.
- 1.8769e-05 prot_P42765 [extracellular] + pmet_HMR_3256 [mitochondria] -> (7Z)-tetradecenoyl-CoA [mitochondria] + acetyl-CoA [mitochondria]. (No3), encoded by ACAA2.
- 2.3837e-06 prot_P40939 [extracellular] + pmet_HMR_3254 [mitochondria] -> 3-oxopalmitoleoyl-CoA [mitochondria] + H+ [mitochondria] + NADH [mitochondria]. (No2), encoded by HADHA.
- 1.5288e-07 prot_Q16836 [extracellular] + pmet_HMR_3254 [mitochondria] -> 3-oxopalmitoleoyl-CoA [mitochondria] + H+ [mitochondria] + NADH [mitochondria]. (No3), encoded by HADH.
- 4.9017e-08 prot_P30084 [extracellular] + pmet_HMR_3252 [mitochondria] -> (S)-3-hydroxypalmitoleoyl-CoA [mitochondria]. (No2), encoded by ECHS1.
- 1.4468e-05 prot_P11310 [extracellular] + pmet_HMR_3250 [mitochondria] -> FADH2 [mitochondria] + trans,cis-hexadeca-2,9-dienoyl-CoA [mitochondria]. (No2), encoded by ACADM.
- 2.8637e-08 prot_Q9H845 [extracellular] + pmet_HMR_3250 [mitochondria] -> FADH2 [mitochondria] + trans,cis-hexadeca-2,9-dienoyl-CoA [mitochondria]. (No3), encoded by ACAD9.
- 1.8769e-05 prot_P55084 [extracellular] + pmet_HMR_3247 [mitochondria] -> acetyl-CoA [mitochondria] + palmitoleoyl-CoA [mitochondria]. (No2), encoded by HADHB.
- 1.8769e-05 prot_P42765 [extracellular] + pmet_HMR_3247 [mitochondria] -> acetyl-CoA [mitochondria] + palmitoleoyl-CoA [mitochondria]. (No3), encoded by ACAA2.
- 2.3837e-06 prot_P40939 [extracellular] + pmet_HMR_3246 [mitochondria] -> 3-oxo-11-cis-octadecenoyl-CoA [mitochondria] + H+ [mitochondria] + NADH [mitochondria]. (No2), encoded by HADHA.
- 1.5288e-07 prot_Q16836 [extracellular] + pmet_HMR_3246 [mitochondria] -> 3-oxo-11-cis-octadecenoyl-CoA [mitochondria] + H+ [mitochondria] + NADH [mitochondria]. (No3), encoded by HADH.
- 4.9017e-08 prot_P30084 [extracellular] + pmet_HMR_3245 [mitochondria] -> (S)-3-hydroxy-11-cis-octadecenoyl-CoA [mitochondria]. (No2), encoded by ECHS1.
- 1.4468e-05 prot_P11310 [extracellular] + pmet_HMR_3244 [mitochondria] -> FADH2 [mitochondria] + trans,cis-octadeca-2,11-dienoyl-CoA [mitochondria]. (No2), encoded by ACADM.
- 2.8637e-08 prot_Q9H845 [extracellular] + pmet_HMR_3244 [mitochondria] -> FADH2 [mitochondria] + trans,cis-octadeca-2,11-dienoyl-CoA [mitochondria]. (No3), encoded by ACAD9.
- 1.8769e-05 prot_P55084 [extracellular] + pmet_HMR_3243 [mitochondria] -> acetyl-CoA [mitochondria] + cis-vaccenoyl-CoA [mitochondria]. (No2), encoded by HADHB.
- 1.8769e-05 prot_P42765 [extracellular] + pmet_HMR_3243 [mitochondria] -> acetyl-CoA [mitochondria] + cis-vaccenoyl-CoA [mitochondria]. (No3), encoded by ACAA2.
- 2.3837e-06 prot_P40939 [extracellular] + pmet_HMR_3242 [mitochondria] -> 3-oxo-13-cis-eicosenoyl-CoA [mitochondria] + H+ [mitochondria] + NADH [mitochondria]. (No2), encoded by HADHA.
- 1.5288e-07 prot_Q16836 [extracellular] + pmet_HMR_3242 [mitochondria] -> 3-oxo-13-cis-eicosenoyl-CoA [mitochondria] + H+ [mitochondria] + NADH [mitochondria]. (No3), encoded by HADH.
- 4.9017e-08 prot_P30084 [extracellular] + pmet_HMR_3241 [mitochondria] -> 3(S)-hydroxy-13-cis-eicosenoyl-CoA [mitochondria]. (No2), encoded by ECHS1.
- 1.4468e-05 prot_P11310 [extracellular] + pmet_HMR_3240 [mitochondria] -> FADH2 [mitochondria] + trans,cis-2,13-eicosadienoyl-CoA [mitochondria]. (No2), encoded by ACADM.
- 2.8637e-08 prot_Q9H845 [extracellular] + pmet_HMR_3240 [mitochondria] -> FADH2 [mitochondria] + trans,cis-2,13-eicosadienoyl-CoA [mitochondria]. (No3), encoded by ACAD9.
- (13Z)-eicosenoyl-CoA + O2 -> pmet_HMR_3356 in the peroxisome. (arm), encoded by ACOX3 or ACOX1.
- 12.8601 prot_O15254 [extracellular] + pmet_HMR_3356 [peroxisome] -> H2O2 [peroxisome] + trans,cis-2,13-eicosadienoyl-CoA [peroxisome]. (No1), encoded by ACOX3.
- H2O [peroxisome] + trans,cis-2,13-eicosadienoyl-CoA [peroxisome] + 1.5288e-07 prot_Q08426 [extracellular] -> 3(S)-hydroxy-13-cis-eicosenoyl-CoA [peroxisome]. (No1), encoded by EHHADH.
- 3(S)-hydroxy-13-cis-eicosenoyl-CoA + NAD+ -> pmet_HMR_3358 in the peroxisome. (arm), encoded by EHHADH or HSD17B4.
- 1.5288e-07 prot_Q08426 [extracellular] + pmet_HMR_3358 [peroxisome] -> 3-oxo-13-cis-eicosenoyl-CoA [peroxisome] + H+ [peroxisome] + NADH [peroxisome]. (No1), encoded by EHHADH.
- 3-oxo-13-cis-eicosenoyl-CoA + CoA -> pmet_HMR_3359 in the peroxisome. (arm), encoded by ACAA1 or MYO5B.
- 1.8769e-05 prot_P09110 [extracellular] + pmet_HMR_3359 [peroxisome] -> acetyl-CoA [peroxisome] + cis-vaccenoyl-CoA [peroxisome]. (No1), encoded by ACAA1.
- cis-vaccenoyl-CoA + O2 -> pmet_HMR_3360 in the peroxisome. (arm), encoded by ACOX3 or ACOX1.
- 12.8601 prot_O15254 [extracellular] + pmet_HMR_3360 [peroxisome] -> H2O2 [peroxisome] + trans,cis-octadeca-2,11-dienoyl-CoA [peroxisome]. (No1), encoded by ACOX3.
- H2O [peroxisome] + trans,cis-octadeca-2,11-dienoyl-CoA [peroxisome] + 1.5288e-07 prot_Q08426 [extracellular] -> (S)-3-hydroxy-11-cis-octadecenoyl-CoA [peroxisome]. (No1), encoded by EHHADH.
- (S)-3-hydroxy-11-cis-octadecenoyl-CoA + NAD+ -> pmet_HMR_3362 in the peroxisome. (arm), encoded by EHHADH or HSD17B4.
- 1.5288e-07 prot_Q08426 [extracellular] + pmet_HMR_3362 [peroxisome] -> 3-oxo-11-cis-octadecenoyl-CoA [peroxisome] + H+ [peroxisome] + NADH [peroxisome]. (No1), encoded by EHHADH.
- 3-oxo-11-cis-octadecenoyl-CoA + CoA -> pmet_HMR_3363 in the peroxisome. (arm), encoded by ACAA1 or MYO5B.
- 1.8769e-05 prot_P09110 [extracellular] + pmet_HMR_3363 [peroxisome] -> acetyl-CoA [peroxisome] + palmitoleoyl-CoA [peroxisome]. (No1), encoded by ACAA1.
- 1.8769e-05 prot_Q9ULV0 [extracellular] + pmet_HMR_3363 [peroxisome] -> acetyl-CoA [peroxisome] + palmitoleoyl-CoA [peroxisome]. (No2), encoded by MYO5B.
- 1.4172e-06 prot_P51659 [extracellular] + pmet_HMR_3362 [peroxisome] -> 3-oxo-11-cis-octadecenoyl-CoA [peroxisome] + H+ [peroxisome] + NADH [peroxisome]. (No2), encoded by HSD17B4.
- 12.8601 prot_Q15067 [extracellular] + pmet_HMR_3360 [peroxisome] -> H2O2 [peroxisome] + trans,cis-octadeca-2,11-dienoyl-CoA [peroxisome]. (No2), encoded by ACOX1.
- 1.8769e-05 prot_Q9ULV0 [extracellular] + pmet_HMR_3359 [peroxisome] -> acetyl-CoA [peroxisome] + cis-vaccenoyl-CoA [peroxisome]. (No2), encoded by MYO5B.
- 1.4172e-06 prot_P51659 [extracellular] + pmet_HMR_3358 [peroxisome] -> 3-oxo-13-cis-eicosenoyl-CoA [peroxisome] + H+ [peroxisome] + NADH [peroxisome]. (No2), encoded by HSD17B4.
- 12.8601 prot_Q15067 [extracellular] + pmet_HMR_3356 [peroxisome] -> H2O2 [peroxisome] + trans,cis-2,13-eicosadienoyl-CoA [peroxisome]. (No2), encoded by ACOX1.

Genes: ACADVL, ACADM, ACAD9, HADHA, ECHS1, HSD17B10, HADH, HADHB, ACAA2, ECH1, ECI1, ECI2, ACOX3, ACOX1, EHHADH, HSD17B4, ACAA1, MYO5B